1977873.0 (lanl/friendlyNets): Naphthalene degradation
Organism: Acinetobacter sp. ANC 3813
3 reactions and 2 genes.
The model file names no subsystems; reactions are grouped by the subsystem or pathway that their identifiers have in BiGG, VMH, KEGG or MetaCyc, so a group may be only a fragment of its pathway.

reaction | equation | compartment | EC | gene rule | PMID
salicylate,NADH:oxygen oxidoreductase (1-hydroxylating,decarboxylating) | 3-Methylsalicylate + NADH + O2 + 2 H+ -> 3-Methylcatechol + H2O + NAD + CO2 | cytosol | 1.14.13.1 | WP_086212228.1 or WP_086212226.1 | -
salicylate,NADH:oxygen oxidoreductase (1-hydroxylating,decarboxylating) | m-Cresotic acid + NADH + O2 + 2 H+ -> 4-Methylcatechol + H2O + NAD + CO2 | cytosol | 1.14.13.1 | WP_086212228.1 or WP_086212226.1 | -
salicylate,NADH:oxygen oxidoreductase (1-hydroxylating,decarboxylating) | 4-Hydroxymethylsalicylate + NADH + O2 + 2 H+ -> 4-Hydroxymethylcatechol + H2O + NAD + CO2 | cytosol | 1.14.13.1 | WP_086212228.1 or WP_086212226.1 | -